modelSCE_EST (edkerk/pcSecYeastSpecies): Transport (part 15 of 50)
Organism: Saccharomyces cerevisiae S288C
9745 reactions and 290 genes.
The model file names no subsystems; reactions are grouped by the subsystem or pathway that their identifiers have in BiGG, VMH, KEGG or MetaCyc, so a group may be only a fragment of its pathway.

reaction | equation | compartment | EC | gene rule | PMID
r_2312_1_complex_formation | YBL011W_folding [endoplasmic reticulum membrane] => r_2312_1_complex [cytoplasm] | several | - | - | -
r_2313_1_complex_formation | YBL011W_folding [endoplasmic reticulum membrane] => r_2313_1_complex [cytoplasm] | several | - | - | -
YBL013W_importing_m: Importing YBL013W into m | YBL013W_peptide [cytoplasm] => YBL013W_peptide [mitochondrion] | several | - | - | -
YBL013W_subunit_export_m: export YBL013W subunit from m | YBL013W_subunit [mitochondrion] => YBL013W_subunit [cytoplasm] | several | - | - | -
YBL020W_co_translation_TC_sec_SPC_complex: YBL020W Signal peptidase | H2O [cytoplasm] + YBL020W_translocate_3 [cytoplasm] => YBL020W [endoplasmic reticulum] + YBL020W_sp [endoplasmic reticulum] | several | - | - | -
YBL020W_export_sp_to_c: YBL020W_export sp to cytosol | YBL020W_sp [endoplasmic reticulum] => YBL020W_sp [cytoplasm] | several | - | - | -
YBL020W_ERADM_sec_Sbh1p_Sss1p_Ssh1p_Cdc48p_Ubx2p_Ufd1p_Npl4p_complex | 8 Ubiquitin_for_Transfer [cytoplasm] + YBL020W_misf_G5 [endoplasmic reticulum] => 8 Ubiquitin [cytoplasm] + YBL020W_misf_G6 [cytoplasm] | several | - | - | -
YBL020W_COPII_ERGL_sec_Sec13p_Sec31p_Sec16p_Sed4p_Sec5p_Sec17p_complex: YBL020W_COPII_common_ERGLA_Sec12p_Sar1p_Sec23p_Sec24p_Erv29p COPII formation | YBL020W_COP_coated [endoplasmic reticulum] => YBL020W_COP_coated [cytoplasm] | several | - | - | -
YBL020W_COPII_ERGL_sec_Ypt1p_Uso1p_bug1p_Bet3p_Bet5p_Trs20p_Trs23p_Trs31p_Trs33p_complex: YBL020W_COPII_common_ERGLA_Ypt1p_Uso1p_bug1p_Bet3p_Bet5p_Trs20p_Trs23p_Trs31p_Trs33p COPII fusion | H2O [cytoplasm] + GTP [cytoplasm] + YBL020W_COP_coated [cytoplasm] => H+ [cytoplasm] + phosphate [cytoplasm] + GDP [cytoplasm] + YBL020W [Golgi] | several | - | - | -
YBL020W_GLER_COPI_formation_sec_Arf1p_Gea1p_Gea2p_Rer1p_Erd2p_Cop1p_Sec26p_Sec27p_Sec21p_Ret2p_Sec28p_Ret3p_complex: YBL020W mature GLER COPI formation Arf1p Gea1p Gea2p Rer1p Erd2p Cop1p Sec26p Sec27p Sec21p Ret2p Sec28p Ret3p | 2 H2O [cytoplasm] + 2 GTP [cytoplasm] + YBL020W_mature [Golgi] => 2 H+ [cytoplasm] + 2 phosphate [cytoplasm] + 2 GDP [cytoplasm] + YBL020W_mature_COPI_G1 [cytoplasm] | several | - | - | -
YBL020W_GLER_COPI_uncoating_and_fission_sec_Rer1p_Ret2p_Cop1p_Sec27p_Sec21p_Bet1p_complex: YBL020W mature GLER COPI uncoating and fission Rer1p Ret2p Cop1p Sec27p Sec21p Bet1p | YBL020W_mature_COPI_G1 [cytoplasm] => YBL020W_mature [endoplasmic reticulum] | several | - | - | -
YBL020W_GLER3_Final_demand: YBL020W_mature_GLER3_final demand | YBL020W_mature [endoplasmic reticulum] => YBL020W_folding [endoplasmic reticulum membrane] | several | - | - | -
r_4680_fwd_complex_formation | YBL020W_folding [endoplasmic reticulum membrane] => r_4680_fwd_complex [cytoplasm] | several | - | - | -
r_4680_rvs_complex_formation | YBL020W_folding [endoplasmic reticulum membrane] => r_4680_rvs_complex [cytoplasm] | several | - | - | -
r_4681_complex_formation | YBL020W_folding [endoplasmic reticulum membrane] => r_4681_complex [cytoplasm] | several | - | - | -
YBL030C_importing_m: Importing YBL030C into m | YBL030C_peptide [cytoplasm] => YBL030C_peptide [mitochondrion] | several | - | - | -
YBL030C_subunit_export_m: export YBL030C subunit from m | YBL030C_subunit [mitochondrion] => YBL030C_subunit [cytoplasm] | several | - | - | -
YBL033C_importing_n: Importing YBL033C into n | YBL033C_peptide [cytoplasm] => YBL033C_peptide [nucleus] | several | - | - | -
YBL033C_subunit_export_n: export YBL033C subunit from n | YBL033C_subunit [nucleus] => YBL033C_subunit [cytoplasm] | several | - | - | -
YBL039C_importing_v: Importing YBL039C into v | YBL039C_peptide [cytoplasm] => YBL039C_peptide [vacuole] | several | - | - | -
YBL039C_subunit_export_v: export YBL039C subunit from v | YBL039C_subunit [vacuole] => YBL039C_subunit [cytoplasm] | several | - | - | -
YBL042C_Post_translation_PSTA_sec_BIP_NEFS_complex | 16 H2O [cytoplasm] + 16 ATP [cytoplasm] + YBL042C_translocate_3 [cytoplasm] => 16 H+ [cytoplasm] + 16 phosphate [cytoplasm] + 16 ADP [cytoplasm] + YBL042C [endoplasmic reticulum] | several | - | - | -
YBL042C_ERADL_sec_Sbh1p_Sss1p_Ssh1p_Cdc48p_Ubx2p_Ufd1p_Npl4p_complex: YBL042C_Survaliancecplx formation of misfoled protein_Yos9p_Hrd1p_Hrd3p | 8 Ubiquitin_for_Transfer [cytoplasm] + YBL042C_misf_G5 [endoplasmic reticulum] => 8 Ubiquitin [cytoplasm] + YBL042C_misf_G6 [cytoplasm] | several | - | - | -
YBL042C_COPII_ERGL_sec_Sec13p_Sec31p_Sec16p_Sed4p_Sec5p_Sec17p_complex: YBL042C_COPII_common_ERGLA_Sec12p_Sar1p_Sec23p_Sec24p_Erv29p COPII formation | YBL042C_COP_coated [endoplasmic reticulum] => YBL042C_COP_coated [cytoplasm] | several | - | - | -
YBL042C_COPII_ERGL_sec_Ypt1p_Uso1p_bug1p_Bet3p_Bet5p_Trs20p_Trs23p_Trs31p_Trs33p_complex: YBL042C_COPII_common_ERGLA_Ypt1p_Uso1p_bug1p_Bet3p_Bet5p_Trs20p_Trs23p_Trs31p_Trs33p COPII fusion | H2O [cytoplasm] + GTP [cytoplasm] + YBL042C_COP_coated [cytoplasm] => H+ [cytoplasm] + phosphate [cytoplasm] + GDP [cytoplasm] + YBL042C [Golgi] | several | - | - | -
YBL042C_LDSV_sec_Arf1p_Sec3p_Sec5p_Sec6p_Sec8p_Sec10p_Sec15p_Exo70p_Exo84p_Sec4p_Chc1p_Clc1p_complex: YBL042C mature LDSV Arf1p Sec3p Sec5p Sec6p Sec8p Sec10p Sec15p Exo70p Exo84p Sec4p Chc1p Clc1p | H2O [cytoplasm] + GTP [cytoplasm] + YBL042C_mature [Golgi] => H+ [cytoplasm] + phosphate [cytoplasm] + GDP [cytoplasm] + YBL042C_folding [cell envelope] | several | - | - | -
r_1274_complex_formation | YBL042C_folding [cell envelope] => r_1274_complex [cytoplasm] | several | - | - | -
r_1735_complex_formation | YBL042C_folding [cell envelope] => r_1735_complex [cytoplasm] | several | - | - | -
YBL045C_importing_m: Importing YBL045C into m | YBL045C_peptide [cytoplasm] => YBL045C_peptide [mitochondrion] | several | - | - | -
YBL045C_subunit_export_m: export YBL045C subunit from m | YBL045C_subunit [mitochondrion] => YBL045C_subunit [cytoplasm] | several | - | - | -
YBL064C_importing_m: Importing YBL064C into m | YBL064C_peptide [cytoplasm] => YBL064C_peptide [mitochondrion] | several | - | - | -
YBL064C_subunit_export_m: export YBL064C subunit from m | YBL064C_subunit [mitochondrion] => YBL064C_subunit [cytoplasm] | several | - | - | -
YBL080C_importing_m: Importing YBL080C into m | YBL080C_peptide [cytoplasm] => YBL080C_peptide [mitochondrion] | several | - | - | -
YBL080C_subunit_export_m: export YBL080C subunit from m | YBL080C_subunit [mitochondrion] => YBL080C_subunit [cytoplasm] | several | - | - | -
YBL082C_Post_translation_PSTA_sec_BIP_NEFS_complex | 11 H2O [cytoplasm] + 11 ATP [cytoplasm] + YBL082C_translocate_3 [cytoplasm] => 11 H+ [cytoplasm] + 11 phosphate [cytoplasm] + 11 ADP [cytoplasm] + YBL082C [endoplasmic reticulum] | several | - | - | -
YBL082C_ERADM_sec_Sbh1p_Sss1p_Ssh1p_Cdc48p_Ubx2p_Ufd1p_Npl4p_complex | 8 Ubiquitin_for_Transfer [cytoplasm] + YBL082C_misf_G5 [endoplasmic reticulum] => 8 Ubiquitin [cytoplasm] + YBL082C_misf_G6 [cytoplasm] | several | - | - | -
YBL082C_COPII_ERGL_sec_Sec13p_Sec31p_Sec16p_Sed4p_Sec5p_Sec17p_complex: YBL082C_COPII_common_ERGLA_Sec12p_Sar1p_Sec23p_Sec24p_Erv29p COPII formation | YBL082C_COP_coated [endoplasmic reticulum] => YBL082C_COP_coated [cytoplasm] | several | - | - | -
YBL082C_COPII_ERGL_sec_Ypt1p_Uso1p_bug1p_Bet3p_Bet5p_Trs20p_Trs23p_Trs31p_Trs33p_complex: YBL082C_COPII_common_ERGLA_Ypt1p_Uso1p_bug1p_Bet3p_Bet5p_Trs20p_Trs23p_Trs31p_Trs33p COPII fusion | H2O [cytoplasm] + GTP [cytoplasm] + YBL082C_COP_coated [cytoplasm] => H+ [cytoplasm] + phosphate [cytoplasm] + GDP [cytoplasm] + YBL082C [Golgi] | several | - | - | -
YBL082C_GLER_COPI_formation_sec_Arf1p_Gea1p_Gea2p_Rer1p_Erd2p_Cop1p_Sec26p_Sec27p_Sec21p_Ret2p_Sec28p_Ret3p_complex: YBL082C mature GLER COPI formation Arf1p Gea1p Gea2p Rer1p Erd2p Cop1p Sec26p Sec27p Sec21p Ret2p Sec28p Ret3p | 2 H2O [cytoplasm] + 2 GTP [cytoplasm] + YBL082C_mature [Golgi] => 2 H+ [cytoplasm] + 2 phosphate [cytoplasm] + 2 GDP [cytoplasm] + YBL082C_mature_COPI_G1 [cytoplasm] | several | - | - | -
YBL082C_GLER_COPI_uncoating_and_fission_sec_Rer1p_Ret2p_Cop1p_Sec27p_Sec21p_Bet1p_complex: YBL082C mature GLER COPI uncoating and fission Rer1p Ret2p Cop1p Sec27p Sec21p Bet1p | YBL082C_mature_COPI_G1 [cytoplasm] => YBL082C_mature [endoplasmic reticulum] | several | - | - | -
YBL082C_GLER3_Final_demand: YBL082C_mature_GLER3_final demand | YBL082C_mature [endoplasmic reticulum] => YBL082C_folding [endoplasmic reticulum membrane] | several | - | - | -
r_4682_fwd_complex_formation | YBL082C_folding [endoplasmic reticulum membrane] => r_4682_fwd_complex [cytoplasm] | several | - | - | -
r_4682_rvs_complex_formation | YBL082C_folding [endoplasmic reticulum membrane] => r_4682_rvs_complex [cytoplasm] | several | - | - | -
YBL091C_Post_translation_PSTA_sec_BIP_NEFS_complex | 11 H2O [cytoplasm] + 11 ATP [cytoplasm] + YBL091C_translocate_3 [cytoplasm] => 11 H+ [cytoplasm] + 11 phosphate [cytoplasm] + 11 ADP [cytoplasm] + YBL091C [endoplasmic reticulum] | several | - | - | -
YBL091C_ERADL_sec_Sbh1p_Sss1p_Ssh1p_Cdc48p_Ubx2p_Ufd1p_Npl4p_complex: YBL091C_Survaliancecplx formation of misfoled protein_Yos9p_Hrd1p_Hrd3p | 8 Ubiquitin_for_Transfer [cytoplasm] + YBL091C_misf_G5 [endoplasmic reticulum] => 8 Ubiquitin [cytoplasm] + YBL091C_misf_G6 [cytoplasm] | several | - | - | -
YBL091C_COPII_ERGL_sec_Sec13p_Sec31p_Sec16p_Sed4p_Sec5p_Sec17p_complex: YBL091C_COPII_common_ERGLA_Sec12p_Sar1p_Sec23p_Sec24p_Erv29p COPII formation | YBL091C_COP_coated [endoplasmic reticulum] => YBL091C_COP_coated [cytoplasm] | several | - | - | -
YBL091C_COPII_ERGL_sec_Ypt1p_Uso1p_bug1p_Bet3p_Bet5p_Trs20p_Trs23p_Trs31p_Trs33p_complex: YBL091C_COPII_common_ERGLA_Ypt1p_Uso1p_bug1p_Bet3p_Bet5p_Trs20p_Trs23p_Trs31p_Trs33p COPII fusion | H2O [cytoplasm] + GTP [cytoplasm] + YBL091C_COP_coated [cytoplasm] => H+ [cytoplasm] + phosphate [cytoplasm] + GDP [cytoplasm] + YBL091C [Golgi] | several | - | - | -
YBL091C_CPYI_sec_Gga1p_Gga2p_Arf1p_Apl4p_Apl2p_Apm1p_Aps1p_Chc1p_Clc1p_Pep12p_Vps45p_Vps5p_Swa2p_complex: YBL091C mature CPYI Gga1p Gga2p Arf1p Apl4p Apl2p Apm1p Aps1p Chc1p Clc1p Pep12p Vps45p Vps5p Swa2p | 4 H2O [cytoplasm] + 4 GTP [cytoplasm] + YBL091C_mature [Golgi] => 4 H+ [cytoplasm] + 4 phosphate [cytoplasm] + 4 GDP [cytoplasm] + YBL091C_mature_CPY_G1 [vacuole] | several | - | - | -
YBL091C_CPYII_sec_Vps4p_Vps27p_Apl6p_Aps3p_Apm3p_Apl5p_Vam3p_complex: YBL091C mature CPYII Vps4p Vps27p Apl6p Aps3p Apm3p Apl5p Vam3p | H2O [cytoplasm] + ATP [cytoplasm] + YBL091C_mature_CPY_G1 [vacuole] => H+ [cytoplasm] + phosphate [cytoplasm] + ADP [cytoplasm] + YBL091C_folding [vacuole] | several | - | - | -
r_4156_1_fwd_complex_formation | YBL091C_folding [vacuole] => r_4156_1_fwd_complex [cytoplasm] | several | - | - | -
r_4156_1_rvs_complex_formation | YBL091C_folding [vacuole] => r_4156_1_rvs_complex [cytoplasm] | several | - | - | -
YBL098W_importing_m: Importing YBL098W into m | YBL098W_peptide [cytoplasm] => YBL098W_peptide [mitochondrion] | several | - | - | -
YBL098W_subunit_export_m: export YBL098W subunit from m | YBL098W_subunit [mitochondrion] => YBL098W_subunit [cytoplasm] | several | - | - | -
YBL099W_importing_m: Importing YBL099W into m | YBL099W_peptide [cytoplasm] => YBL099W_peptide [mitochondrion] | several | - | - | -
YBL099W_subunit_export_m: export YBL099W subunit from m | YBL099W_subunit [mitochondrion] => YBL099W_subunit [cytoplasm] | several | - | - | -
YBR002C_Post_translation_PSTA_sec_BIP_NEFS_complex | 7 H2O [cytoplasm] + 7 ATP [cytoplasm] + YBR002C_translocate_3 [cytoplasm] => 7 H+ [cytoplasm] + 7 phosphate [cytoplasm] + 7 ADP [cytoplasm] + YBR002C [endoplasmic reticulum] | several | - | - | -
YBR002C_ERADL_sec_Sbh1p_Sss1p_Ssh1p_Cdc48p_Ubx2p_Ufd1p_Npl4p_complex: YBR002C_Survaliancecplx formation of misfoled protein_Yos9p_Hrd1p_Hrd3p | 8 Ubiquitin_for_Transfer [cytoplasm] + YBR002C_misf_G5 [endoplasmic reticulum] => 8 Ubiquitin [cytoplasm] + YBR002C_misf_G6 [cytoplasm] | several | - | - | -
YBR002C_COPII_ERGL_sec_Sec13p_Sec31p_Sec16p_Sed4p_Sec5p_Sec17p_complex: YBR002C_COPII_common_ERGLA_Sec12p_Sar1p_Sec23p_Sec24p_Erv29p COPII formation | YBR002C_COP_coated [endoplasmic reticulum] => YBR002C_COP_coated [cytoplasm] | several | - | - | -
YBR002C_COPII_ERGL_sec_Ypt1p_Uso1p_bug1p_Bet3p_Bet5p_Trs20p_Trs23p_Trs31p_Trs33p_complex: YBR002C_COPII_common_ERGLA_Ypt1p_Uso1p_bug1p_Bet3p_Bet5p_Trs20p_Trs23p_Trs31p_Trs33p COPII fusion | H2O [cytoplasm] + GTP [cytoplasm] + YBR002C_COP_coated [cytoplasm] => H+ [cytoplasm] + phosphate [cytoplasm] + GDP [cytoplasm] + YBR002C [Golgi] | several | - | - | -
YBR002C_GLER_COPI_formation_sec_Arf1p_Gea1p_Gea2p_Rer1p_Erd2p_Cop1p_Sec26p_Sec27p_Sec21p_Ret2p_Sec28p_Ret3p_complex: YBR002C mature GLER COPI formation Arf1p Gea1p Gea2p Rer1p Erd2p Cop1p Sec26p Sec27p Sec21p Ret2p Sec28p Ret3p | 2 H2O [cytoplasm] + 2 GTP [cytoplasm] + YBR002C_mature [Golgi] => 2 H+ [cytoplasm] + 2 phosphate [cytoplasm] + 2 GDP [cytoplasm] + YBR002C_mature_COPI_G1 [cytoplasm] | several | - | - | -
YBR002C_GLER_COPI_uncoating_and_fission_sec_Rer1p_Ret2p_Cop1p_Sec27p_Sec21p_Bet1p_complex: YBR002C mature GLER COPI uncoating and fission Rer1p Ret2p Cop1p Sec27p Sec21p Bet1p | YBR002C_mature_COPI_G1 [cytoplasm] => YBR002C_mature [endoplasmic reticulum] | several | - | - | -
YBR002C_GLER3_Final_demand: YBR002C_mature_GLER3_final demand | YBR002C_mature [endoplasmic reticulum] => YBR002C_folding [endoplasmic reticulum membrane] | several | - | - | -
r_0281_1_complex_formation | YBR002C_folding [endoplasmic reticulum membrane] => r_0281_1_complex [cytoplasm] | several | - | - | -
r_0282_1_complex_formation | YBR002C_folding [endoplasmic reticulum membrane] => r_0282_1_complex [cytoplasm] | several | - | - | -
r_0283_1_complex_formation | YBR002C_folding [endoplasmic reticulum membrane] => r_0283_1_complex [cytoplasm] | several | - | - | -
r_0284_1_complex_formation | YBR002C_folding [endoplasmic reticulum membrane] => r_0284_1_complex [cytoplasm] | several | - | - | -
r_0285_1_complex_formation | YBR002C_folding [endoplasmic reticulum membrane] => r_0285_1_complex [cytoplasm] | several | - | - | -
r_0286_1_complex_formation | YBR002C_folding [endoplasmic reticulum membrane] => r_0286_1_complex [cytoplasm] | several | - | - | -
r_0287_1_complex_formation | YBR002C_folding [endoplasmic reticulum membrane] => r_0287_1_complex [cytoplasm] | several | - | - | -
r_0288_1_complex_formation | YBR002C_folding [endoplasmic reticulum membrane] => r_0288_1_complex [cytoplasm] | several | - | - | -
r_0289_1_complex_formation | YBR002C_folding [endoplasmic reticulum membrane] => r_0289_1_complex [cytoplasm] | several | - | - | -
r_0290_1_complex_formation | YBR002C_folding [endoplasmic reticulum membrane] => r_0290_1_complex [cytoplasm] | several | - | - | -
r_0291_1_complex_formation | YBR002C_folding [endoplasmic reticulum membrane] => r_0291_1_complex [cytoplasm] | several | - | - | -
r_0292_1_complex_formation | YBR002C_folding [endoplasmic reticulum membrane] => r_0292_1_complex [cytoplasm] | several | - | - | -
r_0293_1_complex_formation | YBR002C_folding [endoplasmic reticulum membrane] => r_0293_1_complex [cytoplasm] | several | - | - | -
r_0294_1_fwd_complex_formation | YBR002C_folding [endoplasmic reticulum membrane] => r_0294_1_fwd_complex [cytoplasm] | several | - | - | -
r_0294_1_rvs_complex_formation | YBR002C_folding [endoplasmic reticulum membrane] => r_0294_1_rvs_complex [cytoplasm] | several | - | - | -
r_0295_1_fwd_complex_formation | YBR002C_folding [endoplasmic reticulum membrane] => r_0295_1_fwd_complex [cytoplasm] | several | - | - | -
r_0295_1_rvs_complex_formation | YBR002C_folding [endoplasmic reticulum membrane] => r_0295_1_rvs_complex [cytoplasm] | several | - | - | -
r_0296_1_complex_formation | YBR002C_folding [endoplasmic reticulum membrane] => r_0296_1_complex [cytoplasm] | several | - | - | -
r_0297_1_complex_formation | YBR002C_folding [endoplasmic reticulum membrane] => r_0297_1_complex [cytoplasm] | several | - | - | -
r_0298_1_complex_formation | YBR002C_folding [endoplasmic reticulum membrane] => r_0298_1_complex [cytoplasm] | several | - | - | -
r_0299_1_complex_formation | YBR002C_folding [endoplasmic reticulum membrane] => r_0299_1_complex [cytoplasm] | several | - | - | -
r_4669_2_complex_formation | YBR002C_folding [endoplasmic reticulum membrane] => r_4669_2_complex [cytoplasm] | several | - | - | -
YBR003W_importing_m: Importing YBR003W into m | YBR003W_peptide [cytoplasm] => YBR003W_peptide [mitochondrion] | several | - | - | -
YBR003W_subunit_export_m: export YBR003W subunit from m | YBR003W_subunit [mitochondrion] => YBR003W_subunit [cytoplasm] | several | - | - | -
YBR004C_co_translation_TC_sec_SPC_complex: YBR004C Signal peptidase | H2O [cytoplasm] + YBR004C_translocate_3 [cytoplasm] => YBR004C [endoplasmic reticulum] + YBR004C_sp [endoplasmic reticulum] | several | - | - | -
YBR004C_export_sp_to_c: YBR004C_export sp to cytosol | YBR004C_sp [endoplasmic reticulum] => YBR004C_sp [cytoplasm] | several | - | - | -
YBR004C_GPIRII_sec_Bst1p_complex: YBR004C_GPI_removes the acyl chain from the inositol_Bst1p | YBR004C_GPI_G1 [endoplasmic reticulum] => palmitate [endoplasmic reticulum membrane] + YBR004C_GPI_G2 [endoplasmic reticulum] | several | - | - | -
YBR004C_ERADM_sec_Sbh1p_Sss1p_Ssh1p_Cdc48p_Ubx2p_Ufd1p_Npl4p_complex: YBR004C GPI G6 M9 ERADM sec Sbh1p Sss1p Ssh1p Cdc48p Ubx2p Ufd1p Npl4p complex | 8 Ubiquitin_for_Transfer [cytoplasm] + YBR004C_GPI_G6_M9_misf_G5 [endoplasmic reticulum] => 8 Ubiquitin [cytoplasm] + YBR004C_GPI_G6_M9_misf_G6 [cytoplasm] | several | - | - | -
YBR004C_ERAD7A_sec_Dsk2p_Rad23p_Png1p_Uba1p_complex: YBR004C GPI G6 M9 ERAD sec Dsk2p Rad23p Png1p Uba1p complex | YBR004C_GPI_G6_M9_misf_G6 [cytoplasm] => 4 N-acetyl-alpha-D-glucosamine 1-phosphate [cytoplasm] + 14 D-mannose [endoplasmic reticulum] + YBR004C_misfolding [cytoplasm] | several | - | - | -
YBR004C_COPII_ERGL_sec_Sec13p_Sec31p_Sec16p_Sed4p_Sec5p_Sec17p_complex: YBR004C_GPI_G6_M8_COPII_GPI_ERGLB_Sec13p_Sec31p_Sec16p_Sed4p_Sec5p_Sec17p COPII formation | YBR004C_GPI_G6_M8_GPI_G1_COP [endoplasmic reticulum] => YBR004C_GPI_G6_M8_GPI_G2_COP [cytoplasm] | several | - | - | -
YBR004C_COPII_ERGL_sec_Ypt1p_Uso1p_bug1p_Bet3p_Bet5p_Trs20p_Trs23p_Trs31p_Trs33p_complex: YBR004C_GPI_G6_M8_COPII_GPI_ERGLB_Ypt1p_Uso1p_bug1p_Bet3p_Bet5p_Trs20p_Trs23p_Trs31p_Trs33p COPII fusion | H2O [cytoplasm] + GTP [cytoplasm] + YBR004C_GPI_G6_M8_GPI_G2_COP [cytoplasm] => H+ [cytoplasm] + phosphate [cytoplasm] + GDP [cytoplasm] + YBR004C_GPI_G6_M8 [Golgi] | several | - | - | -
YBR004C_GLER_COPI_formation_sec_Arf1p_Gea1p_Gea2p_Rer1p_Erd2p_Cop1p_Sec26p_Sec27p_Sec21p_Ret2p_Sec28p_Ret3p_complex: YBR004C GPI G6 M8 GNG G4 mature GLER COPI formation Arf1p Gea1p Gea2p Rer1p Erd2p Cop1p Sec26p Sec27p Sec21p Ret2p Sec28p Ret3p | 2 H2O [cytoplasm] + 2 GTP [cytoplasm] + YBR004C_GPI_G6_M8_GNG_G4_mature [Golgi] => 2 H+ [cytoplasm] + 2 phosphate [cytoplasm] + 2 GDP [cytoplasm] + YBR004C_GPI_G6_M8_GNG_G4_mature_COPI_G1 [cytoplasm] | several | - | - | -
YBR004C_GLER_COPI_uncoating_and_fission_sec_Rer1p_Ret2p_Cop1p_Sec27p_Sec21p_Bet1p_complex: YBR004C GPI G6 M8 GNG G4 mature GLER COPI uncoating and fission Rer1p Ret2p Cop1p Sec27p Sec21p Bet1p | YBR004C_GPI_G6_M8_GNG_G4_mature_COPI_G1 [cytoplasm] => YBR004C_mature [endoplasmic reticulum] | several | - | - | -
YBR004C_GLER3_Final_demand: YBR004C_GPI_G6_M8_GNG_G4_mature_GLER3_final demand | YBR004C_mature [endoplasmic reticulum] => YBR004C_folding [endoplasmic reticulum membrane] | several | - | - | -
r_0521_fwd_complex_formation | YBR004C_folding [endoplasmic reticulum membrane] => r_0521_fwd_complex [cytoplasm] | several | - | - | -
r_0521_rvs_complex_formation | YBR004C_folding [endoplasmic reticulum membrane] => r_0521_rvs_complex [cytoplasm] | several | - | - | -
r_4706_complex_formation | YBR004C_folding [endoplasmic reticulum membrane] => r_4706_complex [cytoplasm] | several | - | - | -
YBR021W_Post_translation_PSTA_sec_BIP_NEFS_complex | 16 H2O [cytoplasm] + 16 ATP [cytoplasm] + YBR021W_translocate_3 [cytoplasm] => 16 H+ [cytoplasm] + 16 phosphate [cytoplasm] + 16 ADP [cytoplasm] + YBR021W [endoplasmic reticulum] | several | - | - | -
YBR021W_ERADL_sec_Sbh1p_Sss1p_Ssh1p_Cdc48p_Ubx2p_Ufd1p_Npl4p_complex: YBR021W_Survaliancecplx formation of misfoled protein_Yos9p_Hrd1p_Hrd3p | 8 Ubiquitin_for_Transfer [cytoplasm] + YBR021W_misf_G5 [endoplasmic reticulum] => 8 Ubiquitin [cytoplasm] + YBR021W_misf_G6 [cytoplasm] | several | - | - | -
YBR021W_COPII_ERGL_sec_Sec13p_Sec31p_Sec16p_Sed4p_Sec5p_Sec17p_complex: YBR021W_COPII_common_ERGLA_Sec12p_Sar1p_Sec23p_Sec24p_Erv29p COPII formation | YBR021W_COP_coated [endoplasmic reticulum] => YBR021W_COP_coated [cytoplasm] | several | - | - | -
YBR021W_COPII_ERGL_sec_Ypt1p_Uso1p_bug1p_Bet3p_Bet5p_Trs20p_Trs23p_Trs31p_Trs33p_complex: YBR021W_COPII_common_ERGLA_Ypt1p_Uso1p_bug1p_Bet3p_Bet5p_Trs20p_Trs23p_Trs31p_Trs33p COPII fusion | H2O [cytoplasm] + GTP [cytoplasm] + YBR021W_COP_coated [cytoplasm] => H+ [cytoplasm] + phosphate [cytoplasm] + GDP [cytoplasm] + YBR021W [Golgi] | several | - | - | -
YBR021W_LDSV_sec_Arf1p_Sec3p_Sec5p_Sec6p_Sec8p_Sec10p_Sec15p_Exo70p_Exo84p_Sec4p_Chc1p_Clc1p_complex: YBR021W mature LDSV Arf1p Sec3p Sec5p Sec6p Sec8p Sec10p Sec15p Exo70p Exo84p Sec4p Chc1p Clc1p | H2O [cytoplasm] + GTP [cytoplasm] + YBR021W_mature [Golgi] => H+ [cytoplasm] + phosphate [cytoplasm] + GDP [cytoplasm] + YBR021W_folding [cell envelope] | several | - | - | -
r_1272_complex_formation | YBR021W_folding [cell envelope] => r_1272_complex [cytoplasm] | several | - | - | -
YBR023C_Post_translation_PSTA_sec_BIP_NEFS_complex | 29 H2O [cytoplasm] + 29 ATP [cytoplasm] + YBR023C_translocate_3 [cytoplasm] => 29 H+ [cytoplasm] + 29 phosphate [cytoplasm] + 29 ADP [cytoplasm] + YBR023C [endoplasmic reticulum] | several | - | - | -
YBR023C_ERADL_sec_Sbh1p_Sss1p_Ssh1p_Cdc48p_Ubx2p_Ufd1p_Npl4p_complex: YBR023C_Survaliancecplx formation of misfoled protein_Yos9p_Hrd1p_Hrd3p | 8 Ubiquitin_for_Transfer [cytoplasm] + YBR023C_misf_G5 [endoplasmic reticulum] => 8 Ubiquitin [cytoplasm] + YBR023C_misf_G6 [cytoplasm] | several | - | - | -
YBR023C_COPII_ERGL_sec_Sec13p_Sec31p_Sec16p_Sed4p_Sec5p_Sec17p_complex: YBR023C_COPII_common_ERGLA_Sec12p_Sar1p_Sec23p_Sec24p_Erv29p COPII formation | YBR023C_COP_coated [endoplasmic reticulum] => YBR023C_COP_coated [cytoplasm] | several | - | - | -
YBR023C_COPII_ERGL_sec_Ypt1p_Uso1p_bug1p_Bet3p_Bet5p_Trs20p_Trs23p_Trs31p_Trs33p_complex: YBR023C_COPII_common_ERGLA_Ypt1p_Uso1p_bug1p_Bet3p_Bet5p_Trs20p_Trs23p_Trs31p_Trs33p COPII fusion | H2O [cytoplasm] + GTP [cytoplasm] + YBR023C_COP_coated [cytoplasm] => H+ [cytoplasm] + phosphate [cytoplasm] + GDP [cytoplasm] + YBR023C [Golgi] | several | - | - | -
YBR023C_LDSV_sec_Arf1p_Sec3p_Sec5p_Sec6p_Sec8p_Sec10p_Sec15p_Exo70p_Exo84p_Sec4p_Chc1p_Clc1p_complex: YBR023C mature LDSV Arf1p Sec3p Sec5p Sec6p Sec8p Sec10p Sec15p Exo70p Exo84p Sec4p Chc1p Clc1p | H2O [cytoplasm] + GTP [cytoplasm] + YBR023C_mature [Golgi] => H+ [cytoplasm] + phosphate [cytoplasm] + GDP [cytoplasm] + YBR023C_folding [cell envelope] | several | - | - | -
r_0272_1_complex_formation | 2 YBR023C_folding [cell envelope] => r_0272_1_complex [cytoplasm] | several | - | - | -
YBR026C_importing_m: Importing YBR026C into m | YBR026C_peptide [cytoplasm] => YBR026C_peptide [mitochondrion] | several | - | - | -
YBR026C_subunit_export_m: export YBR026C subunit from m | YBR026C_subunit [mitochondrion] => YBR026C_subunit [cytoplasm] | several | - | - | -
YBR029C_Post_translation_PSTA_sec_BIP_NEFS_complex | 11 H2O [cytoplasm] + 11 ATP [cytoplasm] + YBR029C_translocate_3 [cytoplasm] => 11 H+ [cytoplasm] + 11 phosphate [cytoplasm] + 11 ADP [cytoplasm] + YBR029C [endoplasmic reticulum] | several | - | - | -
YBR029C_ERADM_sec_Sbh1p_Sss1p_Ssh1p_Cdc48p_Ubx2p_Ufd1p_Npl4p_complex | 8 Ubiquitin_for_Transfer [cytoplasm] + YBR029C_misf_G5 [endoplasmic reticulum] => 8 Ubiquitin [cytoplasm] + YBR029C_misf_G6 [cytoplasm] | several | - | - | -
YBR029C_COPII_ERGL_sec_Sec13p_Sec31p_Sec16p_Sed4p_Sec5p_Sec17p_complex: YBR029C_COPII_common_ERGLA_Sec12p_Sar1p_Sec23p_Sec24p_Erv29p COPII formation | YBR029C_COP_coated [endoplasmic reticulum] => YBR029C_COP_coated [cytoplasm] | several | - | - | -
YBR029C_COPII_ERGL_sec_Ypt1p_Uso1p_bug1p_Bet3p_Bet5p_Trs20p_Trs23p_Trs31p_Trs33p_complex: YBR029C_COPII_common_ERGLA_Ypt1p_Uso1p_bug1p_Bet3p_Bet5p_Trs20p_Trs23p_Trs31p_Trs33p COPII fusion | H2O [cytoplasm] + GTP [cytoplasm] + YBR029C_COP_coated [cytoplasm] => H+ [cytoplasm] + phosphate [cytoplasm] + GDP [cytoplasm] + YBR029C [Golgi] | several | - | - | -
YBR029C_GLER_COPI_formation_sec_Arf1p_Gea1p_Gea2p_Rer1p_Erd2p_Cop1p_Sec26p_Sec27p_Sec21p_Ret2p_Sec28p_Ret3p_complex: YBR029C mature GLER COPI formation Arf1p Gea1p Gea2p Rer1p Erd2p Cop1p Sec26p Sec27p Sec21p Ret2p Sec28p Ret3p | 2 H2O [cytoplasm] + 2 GTP [cytoplasm] + YBR029C_mature [Golgi] => 2 H+ [cytoplasm] + 2 phosphate [cytoplasm] + 2 GDP [cytoplasm] + YBR029C_mature_COPI_G1 [cytoplasm] | several | - | - | -
YBR029C_GLER_COPI_uncoating_and_fission_sec_Rer1p_Ret2p_Cop1p_Sec27p_Sec21p_Bet1p_complex: YBR029C mature GLER COPI uncoating and fission Rer1p Ret2p Cop1p Sec27p Sec21p Bet1p | YBR029C_mature_COPI_G1 [cytoplasm] => YBR029C_mature [endoplasmic reticulum] | several | - | - | -
YBR034C_importing_n: Importing YBR034C into n | YBR034C_peptide [cytoplasm] => YBR034C_peptide [nucleus] | several | - | - | -
YBR034C_subunit_export_n: export YBR034C subunit from n | YBR034C_subunit [nucleus] => YBR034C_subunit [cytoplasm] | several | - | - | -
YBR035C_importing_m: Importing YBR035C into m | YBR035C_peptide [cytoplasm] => YBR035C_peptide [mitochondrion] | several | - | - | -
YBR035C_subunit_export_m: export YBR035C subunit from m | YBR035C_subunit [mitochondrion] => YBR035C_subunit [cytoplasm] | several | - | - | -
YBR036C_co_translation_TC_sec_SPC_complex: YBR036C Signal peptidase | H2O [cytoplasm] + YBR036C_translocate_3 [cytoplasm] => YBR036C [endoplasmic reticulum] + YBR036C_sp [endoplasmic reticulum] | several | - | - | -
YBR036C_export_sp_to_c: YBR036C_export sp to cytosol | YBR036C_sp [endoplasmic reticulum] => YBR036C_sp [cytoplasm] | several | - | - | -
YBR036C_ERADM_sec_Sbh1p_Sss1p_Ssh1p_Cdc48p_Ubx2p_Ufd1p_Npl4p_complex: YBR036C M9 ERADM sec Sbh1p Sss1p Ssh1p Cdc48p Ubx2p Ufd1p Npl4p complex | 8 Ubiquitin_for_Transfer [cytoplasm] + YBR036C_M9_misf_G5 [endoplasmic reticulum] => 8 Ubiquitin [cytoplasm] + YBR036C_M9_misf_G6 [cytoplasm] | several | - | - | -
YBR036C_ERAD7A_sec_Dsk2p_Rad23p_Png1p_Uba1p_complex: YBR036C M9 ERAD sec Dsk2p Rad23p Png1p Uba1p complex | YBR036C_M9_misf_G6 [cytoplasm] => 4 N-acetyl-alpha-D-glucosamine 1-phosphate [cytoplasm] + 14 D-mannose [endoplasmic reticulum] + YBR036C_misfolding [cytoplasm] | several | - | - | -
YBR036C_COPII_ERGL_sec_Sec13p_Sec31p_Sec16p_Sed4p_Sec5p_Sec17p_complex: YBR036C_M8_COPII_common_ERGLA_Sec12p_Sar1p_Sec23p_Sec24p_Erv29p COPII formation | YBR036C_M8_COP_coated [endoplasmic reticulum] => YBR036C_M8_COP_coated [cytoplasm] | several | - | - | -
YBR036C_COPII_ERGL_sec_Ypt1p_Uso1p_bug1p_Bet3p_Bet5p_Trs20p_Trs23p_Trs31p_Trs33p_complex: YBR036C_M8_COPII_common_ERGLA_Ypt1p_Uso1p_bug1p_Bet3p_Bet5p_Trs20p_Trs23p_Trs31p_Trs33p COPII fusion | H2O [cytoplasm] + GTP [cytoplasm] + YBR036C_M8_COP_coated [cytoplasm] => H+ [cytoplasm] + phosphate [cytoplasm] + GDP [cytoplasm] + YBR036C_M8 [Golgi] | several | - | - | -
YBR036C_GLER_COPI_formation_sec_Arf1p_Gea1p_Gea2p_Rer1p_Erd2p_Cop1p_Sec26p_Sec27p_Sec21p_Ret2p_Sec28p_Ret3p_complex: YBR036C M8 GNG G4 mature GLER COPI formation Arf1p Gea1p Gea2p Rer1p Erd2p Cop1p Sec26p Sec27p Sec21p Ret2p Sec28p Ret3p | 2 H2O [cytoplasm] + 2 GTP [cytoplasm] + YBR036C_M8_GNG_G4_mature [Golgi] => 2 H+ [cytoplasm] + 2 phosphate [cytoplasm] + 2 GDP [cytoplasm] + YBR036C_M8_GNG_G4_mature_COPI_G1 [cytoplasm] | several | - | - | -
YBR036C_GLER_COPI_uncoating_and_fission_sec_Rer1p_Ret2p_Cop1p_Sec27p_Sec21p_Bet1p_complex: YBR036C M8 GNG G4 mature GLER COPI uncoating and fission Rer1p Ret2p Cop1p Sec27p Sec21p Bet1p | YBR036C_M8_GNG_G4_mature_COPI_G1 [cytoplasm] => YBR036C_mature [endoplasmic reticulum] | several | - | - | -
YBR036C_GLER3_Final_demand: YBR036C_M8_GNG_G4_mature_GLER3_final demand | YBR036C_mature [endoplasmic reticulum] => YBR036C_folding [endoplasmic reticulum membrane] | several | - | - | -
r_0747_1_complex_formation | YBR036C_folding [endoplasmic reticulum membrane] + YBR161W_folding [vacuolar membrane] => r_0747_1_complex [cytoplasm] | several | - | - | -
r_0747_2_complex_formation | YBR036C_folding [endoplasmic reticulum membrane] + YPL057C_folding [Golgi membrane] => r_0747_2_complex [cytoplasm] | several | - | - | -
r_0748_1_complex_formation | YBR036C_folding [endoplasmic reticulum membrane] + YBR161W_folding [vacuolar membrane] => r_0748_1_complex [cytoplasm] | several | - | - | -
r_0748_2_complex_formation | YBR036C_folding [endoplasmic reticulum membrane] + YPL057C_folding [Golgi membrane] => r_0748_2_complex [cytoplasm] | several | - | - | -
r_0749_1_complex_formation | YBR036C_folding [endoplasmic reticulum membrane] + YBR161W_folding [vacuolar membrane] => r_0749_1_complex [cytoplasm] | several | - | - | -
r_0749_2_complex_formation | YBR036C_folding [endoplasmic reticulum membrane] + YPL057C_folding [Golgi membrane] => r_0749_2_complex [cytoplasm] | several | - | - | -
r_0750_1_complex_formation | YBR036C_folding [endoplasmic reticulum membrane] + YBR161W_folding [vacuolar membrane] => r_0750_1_complex [cytoplasm] | several | - | - | -
r_0750_2_complex_formation | YBR036C_folding [endoplasmic reticulum membrane] + YPL057C_folding [Golgi membrane] => r_0750_2_complex [cytoplasm] | several | - | - | -
r_0751_1_complex_formation | YBR036C_folding [endoplasmic reticulum membrane] + YBR161W_folding [vacuolar membrane] => r_0751_1_complex [cytoplasm] | several | - | - | -
r_0751_2_complex_formation | YBR036C_folding [endoplasmic reticulum membrane] + YPL057C_folding [Golgi membrane] => r_0751_2_complex [cytoplasm] | several | - | - | -
r_0752_1_complex_formation | YBR036C_folding [endoplasmic reticulum membrane] + YBR161W_folding [vacuolar membrane] => r_0752_1_complex [cytoplasm] | several | - | - | -
r_0752_2_complex_formation | YBR036C_folding [endoplasmic reticulum membrane] + YPL057C_folding [Golgi membrane] => r_0752_2_complex [cytoplasm] | several | - | - | -
r_0753_1_complex_formation | YBR036C_folding [endoplasmic reticulum membrane] + YBR161W_folding [vacuolar membrane] => r_0753_1_complex [cytoplasm] | several | - | - | -
r_0753_2_complex_formation | YBR036C_folding [endoplasmic reticulum membrane] + YPL057C_folding [Golgi membrane] => r_0753_2_complex [cytoplasm] | several | - | - | -
r_0754_1_complex_formation | YBR036C_folding [endoplasmic reticulum membrane] + YBR161W_folding [vacuolar membrane] => r_0754_1_complex [cytoplasm] | several | - | - | -
r_0754_2_complex_formation | YBR036C_folding [endoplasmic reticulum membrane] + YPL057C_folding [Golgi membrane] => r_0754_2_complex [cytoplasm] | several | - | - | -
r_0755_1_complex_formation | YBR036C_folding [endoplasmic reticulum membrane] + YBR161W_folding [vacuolar membrane] => r_0755_1_complex [cytoplasm] | several | - | - | -
r_0755_2_complex_formation | YBR036C_folding [endoplasmic reticulum membrane] + YPL057C_folding [Golgi membrane] => r_0755_2_complex [cytoplasm] | several | - | - | -
r_0756_1_complex_formation | YBR036C_folding [endoplasmic reticulum membrane] + YBR161W_folding [vacuolar membrane] => r_0756_1_complex [cytoplasm] | several | - | - | -
r_0756_2_complex_formation | YBR036C_folding [endoplasmic reticulum membrane] + YPL057C_folding [Golgi membrane] => r_0756_2_complex [cytoplasm] | several | - | - | -
YBR038W_Post_translation_PSTA_sec_BIP_NEFS_complex | 24 H2O [cytoplasm] + 24 ATP [cytoplasm] + YBR038W_translocate_3 [cytoplasm] => 24 H+ [cytoplasm] + 24 phosphate [cytoplasm] + 24 ADP [cytoplasm] + YBR038W [endoplasmic reticulum] | several | - | - | -
YBR038W_ERADL_sec_Sbh1p_Sss1p_Ssh1p_Cdc48p_Ubx2p_Ufd1p_Npl4p_complex: YBR038W_M9_Survaliancecplx formation of misfoled protein_Yos9p_Hrd1p_Hrd3p | 8 Ubiquitin_for_Transfer [cytoplasm] + YBR038W_M9_misf_G5 [endoplasmic reticulum] => 8 Ubiquitin [cytoplasm] + YBR038W_M9_misf_G6 [cytoplasm] | several | - | - | -
YBR038W_ERAD7A_sec_Dsk2p_Rad23p_Png1p_Uba1p_complex: YBR038W M9 ERAD sec Dsk2p Rad23p Png1p Uba1p complex | YBR038W_M9_misf_G6 [cytoplasm] => 6 N-acetyl-alpha-D-glucosamine 1-phosphate [cytoplasm] + 21 D-mannose [endoplasmic reticulum] + YBR038W_misfolding [cytoplasm] | several | - | - | -
YBR038W_COPII_ERGL_sec_Sec13p_Sec31p_Sec16p_Sed4p_Sec5p_Sec17p_complex: YBR038W_M8_COPII_common_ERGLA_Sec12p_Sar1p_Sec23p_Sec24p_Erv29p COPII formation | YBR038W_M8_COP_coated [endoplasmic reticulum] => YBR038W_M8_COP_coated [cytoplasm] | several | - | - | -
YBR038W_COPII_ERGL_sec_Ypt1p_Uso1p_bug1p_Bet3p_Bet5p_Trs20p_Trs23p_Trs31p_Trs33p_complex: YBR038W_M8_COPII_common_ERGLA_Ypt1p_Uso1p_bug1p_Bet3p_Bet5p_Trs20p_Trs23p_Trs31p_Trs33p COPII fusion | H2O [cytoplasm] + GTP [cytoplasm] + YBR038W_M8_COP_coated [cytoplasm] => H+ [cytoplasm] + phosphate [cytoplasm] + GDP [cytoplasm] + YBR038W_M8 [Golgi] | several | - | - | -
YBR038W_LDSV_sec_Arf1p_Sec3p_Sec5p_Sec6p_Sec8p_Sec10p_Sec15p_Exo70p_Exo84p_Sec4p_Chc1p_Clc1p_complex: YBR038W M8 GNG G4 mature LDSV Arf1p Sec3p Sec5p Sec6p Sec8p Sec10p Sec15p Exo70p Exo84p Sec4p Chc1p Clc1p | H2O [cytoplasm] + GTP [cytoplasm] + YBR038W_M8_GNG_G4_mature [Golgi] => H+ [cytoplasm] + phosphate [cytoplasm] + GDP [cytoplasm] + YBR038W_folding [cell envelope] | several | - | - | -
r_0272_2_complex_formation | YBR038W_folding [cell envelope] => r_0272_2_complex [cytoplasm] | several | - | - | -
YBR039W_importing_m: Importing YBR039W into m | YBR039W_peptide [cytoplasm] => YBR039W_peptide [mitochondrion] | several | - | - | -
YBR039W_subunit_export_m: export YBR039W subunit from m | YBR039W_subunit [mitochondrion] => YBR039W_subunit [cytoplasm] | several | - | - | -
YBR041W_co_translation_TC_sec_SPC_complex: YBR041W Signal peptidase | H2O [cytoplasm] + YBR041W_translocate_3 [cytoplasm] => YBR041W [endoplasmic reticulum] + YBR041W_sp [endoplasmic reticulum] | several | - | - | -
YBR041W_export_sp_to_c: YBR041W_export sp to cytosol | YBR041W_sp [endoplasmic reticulum] => YBR041W_sp [cytoplasm] | several | - | - | -
YBR041W_ERADL_sec_Sbh1p_Sss1p_Ssh1p_Cdc48p_Ubx2p_Ufd1p_Npl4p_complex: YBR041W_M9_Survaliancecplx formation of misfoled protein_Yos9p_Hrd1p_Hrd3p | 8 Ubiquitin_for_Transfer [cytoplasm] + YBR041W_M9_misf_G5 [endoplasmic reticulum] => 8 Ubiquitin [cytoplasm] + YBR041W_M9_misf_G6 [cytoplasm] | several | - | - | -
YBR041W_ERAD7A_sec_Dsk2p_Rad23p_Png1p_Uba1p_complex: YBR041W M9 ERAD sec Dsk2p Rad23p Png1p Uba1p complex | YBR041W_M9_misf_G6 [cytoplasm] => 8 N-acetyl-alpha-D-glucosamine 1-phosphate [cytoplasm] + 28 D-mannose [endoplasmic reticulum] + YBR041W_misfolding [cytoplasm] | several | - | - | -
YBR041W_COPII_ERGL_sec_Sec13p_Sec31p_Sec16p_Sed4p_Sec5p_Sec17p_complex: YBR041W_M8_COPII_common_ERGLA_Sec12p_Sar1p_Sec23p_Sec24p_Erv29p COPII formation | YBR041W_M8_COP_coated [endoplasmic reticulum] => YBR041W_M8_COP_coated [cytoplasm] | several | - | - | -
YBR041W_COPII_ERGL_sec_Ypt1p_Uso1p_bug1p_Bet3p_Bet5p_Trs20p_Trs23p_Trs31p_Trs33p_complex: YBR041W_M8_COPII_common_ERGLA_Ypt1p_Uso1p_bug1p_Bet3p_Bet5p_Trs20p_Trs23p_Trs31p_Trs33p COPII fusion | H2O [cytoplasm] + GTP [cytoplasm] + YBR041W_M8_COP_coated [cytoplasm] => H+ [cytoplasm] + phosphate [cytoplasm] + GDP [cytoplasm] + YBR041W_M8 [Golgi] | several | - | - | -
YBR041W_LDSV_sec_Arf1p_Sec3p_Sec5p_Sec6p_Sec8p_Sec10p_Sec15p_Exo70p_Exo84p_Sec4p_Chc1p_Clc1p_complex: YBR041W M8 GNG G4 mature LDSV Arf1p Sec3p Sec5p Sec6p Sec8p Sec10p Sec15p Exo70p Exo84p Sec4p Chc1p Clc1p | H2O [cytoplasm] + GTP [cytoplasm] + YBR041W_M8_GNG_G4_mature [Golgi] => H+ [cytoplasm] + phosphate [cytoplasm] + GDP [cytoplasm] + YBR041W_folding [cell envelope] | several | - | - | -
r_2213_fwd_complex_formation | YBR041W_folding [cell envelope] => r_2213_fwd_complex [cytoplasm] | several | - | - | -
r_2213_rvs_complex_formation | YBR041W_folding [cell envelope] => r_2213_rvs_complex [cytoplasm] | several | - | - | -
r_2214_fwd_complex_formation | YBR041W_folding [cell envelope] => r_2214_fwd_complex [cytoplasm] | several | - | - | -
r_2214_rvs_complex_formation | YBR041W_folding [cell envelope] => r_2214_rvs_complex [cytoplasm] | several | - | - | -
r_2215_fwd_complex_formation | YBR041W_folding [cell envelope] => r_2215_fwd_complex [cytoplasm] | several | - | - | -
r_2215_rvs_complex_formation | YBR041W_folding [cell envelope] => r_2215_rvs_complex [cytoplasm] | several | - | - | -
r_2216_fwd_complex_formation | YBR041W_folding [cell envelope] => r_2216_fwd_complex [cytoplasm] | several | - | - | -
r_2216_rvs_complex_formation | YBR041W_folding [cell envelope] => r_2216_rvs_complex [cytoplasm] | several | - | - | -
r_2217_fwd_complex_formation | YBR041W_folding [cell envelope] => r_2217_fwd_complex [cytoplasm] | several | - | - | -
r_2217_rvs_complex_formation | YBR041W_folding [cell envelope] => r_2217_rvs_complex [cytoplasm] | several | - | - | -
r_2218_fwd_complex_formation | YBR041W_folding [cell envelope] => r_2218_fwd_complex [cytoplasm] | several | - | - | -
r_2218_rvs_complex_formation | YBR041W_folding [cell envelope] => r_2218_rvs_complex [cytoplasm] | several | - | - | -
YBR042C_importing_lp: Importing YBR042C into lp | YBR042C_peptide [cytoplasm] => YBR042C_peptide [lipid particle] | several | - | - | -
YBR042C_subunit_export_lp: export YBR042C subunit from lp | YBR042C_subunit [lipid particle] => YBR042C_subunit [cytoplasm] | several | - | - | -